One subsystem of 2_Group2_ENRICHMENT (AuReMe/MeneVal), a genome-scale metabolic model of an organism or community that the file does not name: 26 reactions and 68 genes.
The model file names no subsystems; reactions are grouped by the subsystem or pathway that their identifiers have in BiGG, VMH, KEGG or MetaCyc, so a group may be only a fragment of its pathway.

reaction | equation | compartment | EC | gene rule | PMID
Adenosine 3',5'-phosphate 5'-nucleotidohydrolase | H2O + a nucleoside cyclic 3',5'-monophosphate => H+ + a nucleoside 5'-monophosphate | cytosol | - | (c3778) or (c3825) or (c3806) | -
P1,P4-Bis(5'-nucleosyl)-tetraphosphate nucleotidohydrolase | H2O + P1,P4-bis(5'-guanosyl) tetraphosphate => GTP + GMP + 2 H+ | cytosol | - | c1376 | -
GMP reductase | NADPH + 2 H+ + GMP => IMP + ammonium + NADP+ | cytosol | - | c0124 | -
Bis(5'-nucleosyl)-tetraphosphatase, symmetrical | H2O + P1,P4-bis(5'-adenosyl) tetraphosphate => 2 H+ + 2 ADP | cytosol | - | (c0061) or (c5045) | -
Adenosine 5'-monophosphate phosphohydrolase | H2O + a ribonucleoside 5'-monophosphate => phosphate + a ribonucleoside | cytosol | - | (c2832) or (c5454) or (c4898) or (c4895) or (c0600) | -
Adenylate cyclase | ATP => cyclic-AMP + diphosphate | cytosol | - | (c4725) or (c3291) or (c3570) or (c3050) or (c3802) | -
Adenosine 3',5'-phosphate 5'-nucleotidohydrolase | cyclic-AMP + H2O => AMP + H+ | cytosol | - | c3778 | -
ATP phosphohydrolase (protein-secreting) | ATP + H2O => ADP + phosphate + H+ | cytosol | - | c3540 | -
Carbamate kinase | ammonium + ATP + hydrogencarbonate <=> ADP + carbamoyl phosphate + H2O + H+ | cytosol | - | (c0635) or (c3452) or (c0444) or (c5349) or (c4764) | -
Deoxyguanosinetriphosphate triphosphohydrolase | dGTP + H2O => triphosphate + 2'-deoxyguanosine + H+ | cytosol | - | c0196 | -
GDP phosphohydrolase | H2O + GDP => GMP + H+ + phosphate | cytosol | - | c1513 | -
ATP phosphohydrolase (protein-secreting) | a nucleoside triphosphate + H2O => phosphate + a nucleoside diphosphate + H+ | cytosol | - | (c2986) or (c3540) | -
ANase | a purine ribonucleoside + H2O => a purine base + D-ribofuranose | cytosol | - | c2696 | -
ATP-dependent RNA helicase srmB | ATP + wound RNA + H2O => ADP + an unwound RNA + H+ + phosphate | cytosol | - | (c1840) or (c3100) or (c0181) or (c0880) or (c4700) or (c1817) or (c0070) or (c3916) | -
ATP-dependent DNA helicase recG | a supercoiled duplex DNA + ATP + H2O => phosphate + ADP + H+ + 2 a single stranded DNA | cytosol | - | (c4698) or (c1099) or (c4223 and c4744) or (c4477) or (c4734) or (c0883) or (c5026) | -
Putative conserved protein | guanosine 2',3'-cyclic monophosphate + H2O => H+ + guanosine 3'-monophosphate | cytosol | - | (c4896) or (c5312) | -
Putative conserved protein | H2O + adenosine 2',3'-cyclic monophosphate => H+ + adenosine 3'-monophosphate | cytosol | - | (c4896) or (c5312) | -
5-amino-4-imidazolecarboxamide phosphoribosyltransferase | 5-phospho-α-D-ribose 1-diphosphate + 5-amino-4-imidazolecarboxyamide => diphosphate + 5-amino-1-(5-phospho-D-ribosyl)imidazole-4-carboxamide | cytosol | - | c0588 | -
ATP phosphohydrolase (protein-secreting) | ATP + an unfolded protein + H2O => ADP + a protein + phosphate + H+ | cytosol | - | (c4172) or (c5227) or (c5226) or (c2597) or (c4674) | -
ADP-ribose pyrophosphatase | ADP-D-ribose + H2O => D-ribofuranose 5-phosphate + AMP + 2 H+ | cytosol | - | (c3780) or (c2994) or (c4167) | -
2'-Deoxyinosine-5'-triphosphate pyrophosphohydrolase | H2O + dITP => dIMP + H+ + diphosphate | cytosol | - | c3540 | -
XTP pyrophosphohydrolase | XTP + H2O => XMP + diphosphate + H+ | cytosol | - | c3540 | -
GMP synthase (glutamine-hydrolyzing) | ammonium + ATP + XMP => AMP + diphosphate + GMP + 2 H+ | cytosol | - | c3026 | -
Hydrogenase isoenzymes nickel incorporation protein hypB | H2O + GTP => GDP + phosphate + H+ | cytosol | - | (c1121) or (c0113) or (c4111) or (c4935) or (c3287) or (c3093) or (c4820) or (c4112) or (c4411) or (c3540) or (c3654 and c1272) or (c5248) | -
Inosine 5'-triphosphate pyrophosphohydrolase | H2O + ITP => diphosphate + IMP + H+ | cytosol | - | c3540 | -
Poly(A) polymerase | ATP + a ribonucleic acid => diphosphate + a ribonucleic acid | cytosol | - | c0176 | -

Genes: c3778, c3825, c3806, c1376, c0061, c5045, c2832, c5454, c4898, c4895, c0600, c4725, c3291, c3570, c3050, c3802, c3540, c0635, c3452, c0444, c5349, c4764, c0196, c0124, c3026, c1513, c2986, c0176, c2696, c1840, c3100, c0181, c0880, c4700, c1817, c0070, c3916, c4698, c1099, c4223, c4744, c4477, c4734, c0883, c5026, c4896, c5312, c0588, c4172, c5227, c5226, c2597, c4674, c3780, c2994, c4167, c1121, c0113, c4111, c4935, c3287, c3093, c4820, c4112, c4411, c3654, c1272, c5248

Subsystem: Purine metabolism